AGORA2 Enterococcus faecalis OG1X: Others
Organism: Enterococcus faecalis OG1X
3 reactions and 6 genes.

reaction | equation | compartment | EC | gene rule | PMID
Trimetaphosphate hydrolase | H2O + Trimetaphosphate <-> H+ + triphosphate(5-) | cytosol | - | WP_002389647.1 | -
triphosphoribosyl-dephospho-CoA synthase | ATP + Dephospho-CoA + H+ <-> Adenine + 2-(5-triphosphoribosyl)-3-dephospho-CoA | cytosol | - | OG1X_RS05855 or WP_002356624.1 or OG1X_RS14775 or WP_002355212.1 | -
Peptide-methionine thioredoxin-disulfide S-oxidoreductase | H2O + Peptide-L-methionine + Oxidized thioredoxin <-> Peptide-L-methionine (R)-S-oxide + Reduced thioredoxin | cytosol | - | OG1X_RS12995 | -